Achromobacter xylosoxidans GCA_028462445.1 (cristalzucsd/Achromobacter_xylosoxidans): Methionine Metabolism
Organism: Achromobacter xylosoxidans
18 reactions and 21 genes.
The model file names no subsystems; reactions are grouped by the subsystem or pathway that their identifiers have in BiGG, VMH, KEGG or MetaCyc, so a group may be only a fragment of its pathway.

- L-Homoserine + Succinyl-CoA → O-Succinyl-L-homoserine + CoA in the cytoplasm. Homoserine O-succinyltransferase (EC 2.3.1.46), no gene assigned.
- L-Cysteine + O-Succinyl-L-homoserine → H+ + L-Cystathionine + Succinate in the cytoplasm. O-succinylhomoserine lyase (L-cysteine) (EC 2.5.1.48), encoded by G_MDC6161025__46__1 [MDC6161025.1].
- L-Cystathionine + H2O → Ammonium + Pyruvate + L-Homocysteine in the cytoplasm. Cystathionine b-lyase (EC 4.4.1.8), encoded by G_MDC6164281__46__1 [MDC6164281.1] or G_MDC6160312__46__1 [MDC6160312.1] or G_MDC6160391__46__1 [MDC6160391.1] or G_MDC6162614__46__1 [MDC6162614.1].
- 5-Methyltetrahydrofolate + L-Homocysteine → H+ + L-Methionine + 5,6,7,8-Tetrahydrofolate in the cytoplasm. Methionine synthase (EC 2.1.1.13), encoded by G_MDC6160530__46__1 [MDC6160530.1] or G_MDC6161736__46__1 [MDC6161736.1] or G_MDC6164072__46__1 [MDC6164072.1] or G_MDC6164563__46__1 [MDC6164563.1].
- L-Methionine + ATP + H2O → Phosphate + S-Adenosyl-L-methionine + Diphosphate in the cytoplasm. Methionine adenosyltransferase (EC 2.5.1.6), encoded by G_MDC6165749__46__1 [MDC6165749.1].
- S-Adenosyl-L-methionine + L-Homocysteine → H+ + L-Methionine + S-Adenosyl-L-homocysteine in the cytoplasm. Homocysteine S-methyltransferase (EC 2.1.1.10), encoded by G_MDC6163097__46__1 [MDC6163097.1].
- S-Adenosyl-L-homocysteine + H2O → S-Ribosyl-L-homocysteine + Adenine in the cytoplasm. S-adenosylhomocysteine nucleosidase (EC 3.2.2.9), no gene assigned.
- S-Ribosyl-L-homocysteine → 4,5-dihydroxy-2,3-pentanedione + L-Homocysteine in the cytoplasm. S-ribosylhomocysteine cleavage enzyme (EC 4.4.1.21), no gene assigned.
- 4,5-dihydroxy-2,3-pentanedione + ATP → H+ + ADP + (4S)-4-hydroxy-5-phosphonooxypentane-2,3-dione in the cytoplasm. Autoinducer-2 kinase, encoded by G_MDC6160483__46__1 [MDC6160483.1].
- (4S)-4-hydroxy-5-phosphonooxypentane-2,3-dione → 3-hydroxy-5-phosphonooxypentane-2,4-dione in the cytoplasm. Phospho-AI-2 isomerase, no gene assigned.
- 3-hydroxy-5-phosphonooxypentane-2,4-dione + CoA → Dihydroxyacetone phosphate + Acetyl-CoA in the cytoplasm. 3-hydroxy-2,4-pentadione 5-phosphate thiolase, no gene assigned.
- Acetyl-CoA + L-Methionine ⇌ H+ + N-Acetylmethionine + CoA in the cytoplasm. L-amino acid N-acyltransferase, encoded by G_MDC6162942__46__1 [MDC6162942.1].
- 4,5-dihydroxy-2,3-pentanedione → (2R,4S)-2-methyl-2,4-dihydroxydihydrofuran-3-one in the cytoplasm. 4,5-dihydroxy-2,3-pentanedione cyclization (spontaneous), spontaneous (no gene).
- (2R,4S)-2-methyl-2,4-dihydroxydihydrofuran-3-one + H2O → (2R,4S)-2-methyl-2,3,3,4-tetrahydroxytetrahydrofuran in the cytoplasm. (2R,4S)-2-methyl-2,3,3,4-tetrahydroxytetrahydrofuran synthesis (spontaneous), spontaneous (no gene).
- L-Methionine + Hydrogen peroxide → H2O + L-methionine-R-sulfoxide in the cytoplasm. Methionine oxidation 2 (spontaneous), encoded by G_MDC6161986__46__1 [MDC6161986.1] or G_MDC6160535__46__1 [MDC6160535.1].
- Reduced thioredoxin + L-methionine-R-sulfoxide → L-Methionine + Oxidized thioredoxin + H2O in the cytoplasm. L-methionine-R-sulfoxide reductase (EC 1.8.4.14), encoded by G_MDC6164091__46__1 [MDC6164091.1] or G_MDC6164735__46__1 [MDC6164735.1] or G_MDC6163187__46__1 [MDC6163187.1] or (G_MDC6164091__46__1 [MDC6164091.1] and G_MDC6164735__46__1 [MDC6164735.1]) or G_MDC6161979__46__1 [MDC6161979.1] or G_MDC6160331__46__1 [MDC6160331.1].
- L-Methionine + Hydrogen peroxide → H2O + L-Methionine Sulfoxide in the cytoplasm. Methionine oxidation (spontaneous), encoded by G_MDC6161944__46__1 [MDC6161944.1].
- Reduced thioredoxin + L-Methionine Sulfoxide → L-Methionine + Oxidized thioredoxin + H2O in the cytoplasm. L-methionine-S-oxide reductase (EC 1.8.4.14, 1.8.4.13), encoded by G_MDC6164091__46__1 [MDC6164091.1] or G_MDC6164735__46__1 [MDC6164735.1] or G_MDC6163187__46__1 [MDC6163187.1] or (G_MDC6164091__46__1 [MDC6164091.1] and G_MDC6164735__46__1 [MDC6164735.1]) or G_MDC6161979__46__1 [MDC6161979.1] or G_MDC6160331__46__1 [MDC6160331.1].

Genes: G_MDC6165749__46__1, G_MDC6164281__46__1, G_MDC6160312__46__1, G_MDC6160391__46__1, G_MDC6162614__46__1, G_MDC6160530__46__1, G_MDC6161736__46__1, G_MDC6164072__46__1, G_MDC6164563__46__1, G_MDC6164091__46__1, G_MDC6164735__46__1, G_MDC6163187__46__1, G_MDC6161979__46__1, G_MDC6160331__46__1, G_MDC6161986__46__1, G_MDC6160535__46__1, G_MDC6160483__46__1, G_MDC6162942__46__1, G_MDC6161025__46__1, G_MDC6163097__46__1, G_MDC6161944__46__1